455434.6 (emmamglass/PATHGENN): Terpenoid backbone biosynthesis
Organism: Treponema pallidum subsp. pallidum SS14
9 reactions and 11 genes.
The model file names no subsystems; reactions are grouped by the subsystem or pathway that their identifiers have in BiGG, VMH, KEGG or MetaCyc, so a group may be only a fragment of its pathway.
The model names genes by KEGG entries, such as tpu:TPADAL_0601. These are probably homologs, not this organism's own genes.

reaction | equation | compartment | EC | gene rule | PMID
1-Deoxy-D-xylulose-5-phosphate isomeroreductase | 2-C-methyl-D-erythritol4-phosphate + NADP ⇌ NADPH + 1-deoxy-D-xylulose5-phosphate + H+ | cytosol | 1.1.1.267 | tpu:TPADAL_0601 | -
2-C-methyl-D-erythritol 2,4-cyclodiphosphate synthase | 2-C-methyl-D-erythritol2-4-cyclodiphosphate + CMP → 2-phospho-4--cytidine5-diphospho-2-C-methyl-D-erythritol | cytosol | 4.6.1.12 | tpw:TPANIC_0512 | -
Cdp-Me Kinase | 4--cytidine5-diphospho-2-C-methyl-D-erythritol + ATP ⇌ ADP + H+ + 2-phospho-4--cytidine5-diphospho-2-C-methyl-D-erythritol | cytosol | 2.7.1.148 | tpw:TPANIC_0371 | -
(E)-4-hydroxy-3-methylbut-2-en-1-yl-diphosphate:oxidized ferredoxin | 2 H+ + 2-C-methyl-D-erythritol2-4-cyclodiphosphate + 2 Reducedferredoxin ⇌ H2O + 1-Hydroxy-2-methyl-2-butenyl 4-diphosphate + 2 Oxidizedferredoxin | cytosol | 1.17.7.1 | azz:DEW08_08080 or tpu:TPADAL_0446 | -
(E)-4-hydroxy-3-methylbut-2-en-1-yl diphosphate reductase | 1-Hydroxy-2-methyl-2-butenyl 4-diphosphate + NADH + H+ → DMAPP + H2O + NAD | cytosol | 1.17.1.2 | tpa:TP_0547 or mtho:MOTHE_c13140 or sth:STH1670 | -
(E)-4-hydroxy-3-methylbut-2-en-1-yl diphosphate reductase | NADPH + H+ + 1-Hydroxy-2-methyl-2-butenyl 4-diphosphate → H2O + NADP + Isopentenyldiphosphate | cytosol | 1.17.1.2 | tpa:TP_0547 or mtho:MOTHE_c13140 or sth:STH1670 | -
Di-Trans,Poly-Cis-Decaprenyl-Diphosphate:Isopentenyl-Diphosphate | 7 Isopentenyldiphosphate + trans,trans,cis-Geranylgeranyl diphosphate → 7 PPi + 7 H+ + Bactoprenyl diphosphate | cytosol | 2.5.1.31 | tpa:TP_0603 | -
(2E,6E)-Farnesyl-Diphosphate:Isopentenyl-Diphosphate Farnesyltranstransferase (Adding 5 Isopentenyl Units) | Farnesyldiphosphate + 5 Isopentenyldiphosphate → Farnesylfarnesylgeraniol + 5 PPi + 5 H+ | cytosol | 2.5.1.90 | tpu:TPADAL_0683 | -
Heppp Synthase | 4 Isopentenyldiphosphate + Farnesyldiphosphate → all-trans-Heptaprenyl diphosphate + 4 PPi + 4 H+ | cytosol | 2.5.1.30 | sfc:Spiaf_1983 | -